Bile acid biosynthesis in Homo sapiens (part 2 of 2)
Subsystem of blankName (saracardoso/Metabolic_Models), a genome-scale metabolic model of Homo sapiens. It holds 230 reactions and 97 genes.

115. RE1807C, EC 5.3.3.8
   3alpha,7alpha-dihydroxy-5beta-cholestan-26-al + H2O + NADP+ => 3alpha,7alpha-dihydroxy-5beta-cholestanate + 2 H+ + NADPH  (cytosol)
   Evidence: PMID 9660774
   MetaNetX MNXR103542 Closed in the default model.

116. MAR01678, EC 1.1.1.50
   7alpha-hydroxy-5beta-cholestan-3-one + H+ + NADH => 5beta-cholestane-3alpha,7alpha-diol + NAD+  (cytosol)
   Genes: AKR1C4
   Evidence: PMID 1554355, 1591235, 3459552
   KEGG R04818; MetaNetX MNXR109139, MNXR95668

117. MAR01682, EC 1.14.13.15
   5beta-cholestane-3alpha,7alpha-diol + H+ + NADPH + O2 => 5beta-cholestane-3alpha,7alpha,26-triol + H2O + NADP+  (mitochondria)
   Genes: CYP27A1
   Evidence: PMID 1708392, 2019602, 9660774
   MetaNetX MNXR124746

118. MAR01685, EC 1.14.13.15
   5beta-cholestane-3alpha,7alpha,26-triol + NADP+ => 3alpha,7alpha-dihydroxy-5beta-cholestan-26-al + H+ + NADPH  (mitochondria)
   Genes: CYP27A1
   Evidence: PMID 1708392, 9660774
   MetaNetX MNXR124750

119. MAR01693, EC 1.14.13.15
   3alpha,7alpha-dihydroxy-5beta-cholestan-26-al + NADPH + O2 => 3alpha,7alpha-dihydroxy-5beta-cholestanate + H2O + NADP+  (mitochondria)
   Genes: CYP27A1
   Evidence: PMID 1708392, 9660774
   KEGG R08760; MetaNetX MNXR105423, MNXR124749

120. RE1807M, EC 1.14.13.67
   3alpha,7alpha-dihydroxy-5beta-cholestan-26-al + H2O + NADP+ <=> 3alpha,7alpha-dihydroxy-5beta-cholestanate + 2 H+ + NADPH  (mitochondria)
   Genes: CYP27A1
   Evidence: PMID 9660774
   MetaNetX MNXR103542

121. RE1804M, EC 1.5.3.11
   5beta-cholestane-3alpha,7alpha,26-triol + NAD+ <=> 3alpha,7alpha-dihydroxy-5beta-cholestan-26-al + H+ + NADH  (mitochondria)
   Genes: CYP27A1
   Evidence: PMID 9660774

122. 5-Beta-Cytochrome P450, Family 27, Subfamily A, Polypeptide 1, EC 1.14.13.15
   5beta-cholestane-3alpha,7alpha,26-triol + H+ + NADPH + O2 => 3alpha,7alpha-dihydroxy-5beta-cholestan-26-al + 2 H2O + NADP+  (mitochondria)
   Genes: CYP27A1
   MetaNetX MNXR102269

123. MAR01687, EC 1.14.15.15
   5beta-cholestane-3alpha,7alpha-diol + H+ + NADPH + O2 => 5beta-cholestane-3alpha,7alpha,27-triol + H2O + NADP+  (mitochondria)
   Genes: CYP27A1
   Evidence: PMID 11454857

124. MAR01689, EC 1.14.15.15
   5beta-cholestane-3alpha,7alpha,27-triol + NAD+ => 3alpha,7alpha-dihydroxy-5beta-cholestan-27-al + H+ + NADH  (mitochondria)
   Genes: CYP27A1
   Evidence: PMID 9660774

125. MAR01691, EC 1.14.13.15
   3alpha,7alpha-dihydroxy-5beta-cholestan-27-al + H2O + NADP+ => 3alpha,7alpha-dihydroxy-5beta-cholestanate + 2 H+ + NADPH  (mitochondria)
   Genes: CYP27A1
   Evidence: PMID 9660774
   MetaNetX MNXR103542

126. MAR01699, EC 6.2.1.28, 6.2.1.7
   3alpha,7alpha-dihydroxy-5beta-cholestanate + ATP + CoA => 25(R)DHCA-CoA + AMP + PPi  (endoplasmic reticulum)
   Genes: SLC27A5 or SLC27A2
   Evidence: PMID 10198260, 12543708, 3183523
   KEGG R08738; MetaNetX MNXR105206, MNXR108935

127. MAR01700, EC 6.2.1.28, 6.2.1.7
   3alpha,7alpha-dihydroxy-5beta-cholestanate + ATP + CoA => 25(R)DHCA-CoA + AMP + PPi  (peroxisome)
   Genes: SLC27A5 or SLC27A2
   Evidence: PMID 10198260, 12543708, 3183523
   KEGG R08738; MetaNetX MNXR105206, MNXR108935

128. MAR01703, EC 5.1.99.4
   25(R)DHCA-CoA => 25(S)DHCA-CoA  (peroxisome)
   Genes: AMACR
   Evidence: PMID 7649182, 11060344, 10655068
   KEGG R08739; MetaNetX MNXR124748 Closed in the default model.

129. MAR01704, EC 1.17.99.3
   25(S)DHCA-CoA + O2 => 3alpha,7alpha-dihydroxy-5beta-cholest-24-enoyl-CoA + H2O2  (peroxisome)
   Genes: ACOX2
   Evidence: PMID 8943006, 8387517
   MetaNetX MNXR124227 Closed in the default model.

130. MAR01706, EC 4.2.1.107
   3alpha,7alpha-dihydroxy-5beta-cholest-24-enoyl-CoA + H2O => (24R,25R)3alpha,7alpha,24-trihydroxy-5beta-cholestanoyl-CoA  (peroxisome)
   Genes: ACAA1 and EHHADH and HSD17B4
   Evidence: PMID 8902629
   KEGG R04809; MetaNetX MNXR123029

131. MAR01708, EC 4.2.1.107
   (24R,25R)3alpha,7alpha,24-trihydroxy-5beta-cholestanoyl-CoA + NAD+ => 3alpha,7alpha-dihydroxy-24-oxo-5beta-cholestanoyl coa + H+ + NADH  (peroxisome)
   Genes: ACAA1 and EHHADH and HSD17B4
   Evidence: PMID 8902629
   KEGG R04810; MetaNetX MNXR124228

132. MAR01710, EC 2.3.1.176, 2.3.1.154
   3alpha,7alpha-dihydroxy-24-oxo-5beta-cholestanoyl coa + CoA => chenodeoxycholoyl-CoA + propanoyl-CoA  (peroxisome)
   Genes: ACAA1 or SCP2 or MYO5B
   Evidence: PMID 1703300, 10706581
   KEGG R04811; MetaNetX MNXR109135

133. MAR01720, EC 2.3.1.65
   chenodeoxycholoyl-CoA + taurine => CoA + taurochenodeoxycholate  (peroxisome)
   Genes: BAAT
   Evidence: PMID 12810727, 6884990
   KEGG R08745; MetaNetX MNXR96207

134. Bile Acid Coenzyme A: Amino Acid N-Acyltransferase, EC 2.3.1.65
   chenodeoxycholoyl-CoA + glycine => CoA + glycochenodeoxycholate  (peroxisome)
   Genes: BAAT
   MetaNetX MNXR96205 Closed in the default model.

135. Hydroxysteroid (17-Beta) Dehydrogenase 4
   (24R,25R)3alpha,7alpha,24-trihydroxy-5beta-cholestanoyl-CoA + 2 H+ + 2 NADPH + O2 => 3alpha,7alpha-dihydroxy-5beta-cholest-24-enoyl-CoA + 3 H2O + 2 NADP+  (peroxisome)
   Genes: HSD17B4
   MetaNetX MNXR100718

136. Acyl-Coenzyme A Oxidase 2, Branched Chain, EC 1.3.3.6
   3alpha,7alpha-dihydroxy-5beta-cholest-24-enoyl-CoA + FADH2 + 0.5 O2 => (24R,25R)3alpha,7alpha,24-trihydroxy-5beta-cholestanoyl-CoA + FAD  (peroxisome)
   Genes: ACOX2
   Evidence: PMID 11181649
   MetaNetX MNXR95389 Closed in the default model.

137. Peroxisomal Thiolase 2, EC 2.7.7.4
   7 3alpha,7alpha-dihydroxy-5beta-cholest-24-enoyl-CoA + 3 CO2 + 8 CoA + 2 H2O => 8 propanoyl-CoA + 7 Chenodeoxyglycocholoyl Coenzyme A  (peroxisome)
   Genes: SCP2
   Evidence: PMID 1703300
   MetaNetX MNXR104295

138. Bile Acid Coenzyme A: Amino Acid N-Acyltransferase, EC 2.3.1.65
   glycine + Chenodeoxyglycocholoyl Coenzyme A => CoA + glycochenodeoxycholate  (peroxisome)
   Genes: BAAT
   MetaNetX MNXR96204

139. Alpha-Methylacyl Coenzyme A Racemase (Reductase), EC 5.1.99.4
   25(R)DHCA-CoA + 0.5 O2 => 3alpha,7alpha-dihydroxy-5beta-cholest-24-enoyl-CoA + H2O  (peroxisome)
   Genes: AMACR
   MetaNetX MNXR95798

140. Propionyl Coenzyme A C2-Trimethyltridecanoyltransferase, EC 2.3.1.154
   25(R)DHCA-CoA + CoA + O2 => chenodeoxycholoyl-CoA + H2O + propanoyl-CoA  (peroxisome)
   Genes: SCP2
   Evidence: PMID 10706581
   MetaNetX MNXR103560

141. MAR01727, EC 6.2.1.7
   AMP + chenodeoxycholoyl-CoA + PPi <=> ATP + chenodiol + CoA  (endoplasmic reticulum)
   Genes: SLC27A5 or SLC27A2
   Evidence: PMID 10749848, 10884298, 15026425, 438652, 6173037
   KEGG R08743; MetaNetX MNXR103559, MNXR105363

142. MAR01735, EC 1.14.13.98
   cholesterol + H+ + NADPH + O2 => 24-hydroxycholesterol + H2O + NADP+  (cytosol)
   Genes: CYP46A1
   Evidence: PMID 14640697, 10377398
   KEGG R07207; MetaNetX MNXR124223

143. MAR01737, EC 1.14.13.99
   24-hydroxycholesterol + H+ + NADPH + O2 => cholest-5-ene-3beta,7alpha,24(S)-triol + H2O + NADP+  (cytosol)
   Genes: CYP39A1
   Evidence: PMID 10748047
   MetaNetX MNXR124735

144. MAR01738, EC 1.1.1.181
   cholest-5-ene-3beta,7alpha,24(S)-triol + NAD+ => 4-cholesten-7alpha,24(S)-diol-3-one + H+ + NADH  (cytosol)
   Genes: HSD3B7
   Evidence: PMID 12679481, 11067870
   MetaNetX MNXR124761

145. MAR01739, EC 1.14.13.95
   4-cholesten-7alpha,24(S)-diol-3-one + H+ + NADPH + O2 => 4-cholesten-7alpha,12alpha,24(S)-triol-3-one + H2O + NADP+  (cytosol)
   Genes: CYP8B1
   Evidence: PMID 10051404
   MetaNetX MNXR124751

146. MAR01740, EC 1.3.1.3
   4-cholesten-7alpha,12alpha,24(S)-triol-3-one + H+ + NADPH => 5beta-cholestan-7alpha,12alpha,24(S)-triol-3-one + NADP+  (cytosol)
   Genes: AKR1D1
   Evidence: PMID 7508385
   MetaNetX MNXR124230

147. MAR01742, EC 1.1.1.50
   5beta-cholestan-7alpha,12alpha,24(S)-triol-3-one + H+ + NADPH => 5beta-cholestan-3alpha,7alpha,12alpha,24(S)-tetrol + NADP+  (cytosol)
   Genes: AKR1C4
   Evidence: PMID 11158055
   MetaNetX MNXR124232

148. MAR01741, EC 1.3.1.3
   4-cholesten-7alpha,24(S)-diol-3-one + H+ + NADPH => 5beta-cholestan-7alpha,24(S)-diol-3-one + NADP+  (cytosol)
   Genes: AKR1D1
   Evidence: PMID 7508385
   MetaNetX MNXR124229

149. MAR01743, EC 1.1.1.50
   5beta-cholestan-7alpha,24(S)-diol-3-one + H+ + NADPH => 5beta-cholestan-3alpha,7alpha,24(S)-triol + NADP+  (cytosol)
   Genes: AKR1C4
   Evidence: PMID 11158055
   MetaNetX MNXR124231

150. MAR01746, EC 1.14.13.15
   5beta-cholestan-3alpha,7alpha,12alpha,24(S)-tetrol + H+ + NADPH + O2 => 5beta-cholestan-3alpha,7alpha,12alpha,24(S),27-pentol + H2O + NADP+  (mitochondria)
   Genes: CYP27A1
   Evidence: PMID 1708392, 2019602, 9660774
   MetaNetX MNXR124760

151. MAR01748, EC 1.14.13.15
   5beta-cholestan-3alpha,7alpha,12alpha,24(S),27-pentol + H+ + NADPH + O2 => 3alpha,7alpha,12alpha,24(S)-tetrahydroxy-5beta-cholestan-27-al + 2 H2O + NADP+  (mitochondria)
   Genes: CYP27A1
   Evidence: PMID 1708392, 9660774
   MetaNetX MNXR124759

152. MAR01750, EC 1.14.13.15
   3alpha,7alpha,12alpha,24(S)-tetrahydroxy-5beta-cholestan-27-al + NADPH + O2 => H2O + NADP+ + tetraHCA  (mitochondria)
   Genes: CYP27A1
   Evidence: PMID 1708392, 9660774
   MetaNetX MNXR124753

153. MAR01747, EC 1.14.13.15
   5beta-cholestan-3alpha,7alpha,24(S)-triol + H+ + NADPH + O2 => 5beta-cholestan-3alpha,7alpha,24(S),27-tetrol + H2O + NADP+  (mitochondria)
   Genes: CYP27A1
   Evidence: PMID 1708392, 2019602, 9660774
   MetaNetX MNXR124762

154. MAR01749, EC 1.14.13.15
   5beta-cholestan-3alpha,7alpha,24(S),27-tetrol + H+ + NADPH + O2 => 3alpha,7alpha,24(S)-trihydroxy-5beta-cholestan-27-al + 2 H2O + NADP+  (mitochondria)
   Genes: CYP27A1
   Evidence: PMID 1708392, 9660774
   MetaNetX MNXR124754

155. MAR01751, EC 1.14.13.15
   3alpha,7alpha,24(S)-trihydroxy-5beta-cholestan-27-al + NADPH + O2 => 3,7,24THCA + H2O + NADP+  (mitochondria)
   Genes: CYP27A1
   Evidence: PMID 1708392, 9660774
   MetaNetX MNXR124757

156. MAR01754, EC 6.2.1.7
   ATP + CoA + tetraHCA => 25(R)TetraHCA-CoA + AMP + PPi  (cytosol)
   Genes: SLC27A5 or SLC27A2
   Evidence: PMID 10479480, 10749848, 11980911
   MetaNetX MNXR124755

157. MAR01756, EC 6.2.1.7
   3,7,24THCA + ATP + CoA => 3,7,24THCA-CoA + AMP + PPi  (cytosol)
   Genes: SLC27A5 or SLC27A2
   Evidence: PMID 10479480, 10749848, 11980911
   MetaNetX MNXR124752

158. MAR01760, EC 5.1.99.4
   25(R)TetraHCA-CoA => (24R,25R)3alpha,7alpha,12alpha,24-tetrahydroxy-5beta-cholestanoyl-CoA  (peroxisome)
   Genes: AMACR
   Evidence: PMID 7649182, 11060344, 10655068
   MetaNetX MNXR124758

159. MAR01761, EC 5.1.99.4
   3,7,24THCA-CoA => (24R,25R)3alpha,7alpha,24-trihydroxy-5beta-cholestanoyl-CoA  (peroxisome)
   Genes: AMACR
   Evidence: PMID 7649182, 11060344, 10655068
   MetaNetX MNXR124756

160. MAR01762, EC 1.14.13.15
   cholesterol + H+ + NADPH + O2 => 27-hydroxycholesterol + H2O + NADP+  (mitochondria)
   Genes: CYP27A1
   Evidence: PMID 1708392
   KEGG R01452; MetaNetX MNXR121070

161. MAR01765, EC 1.14.13.100
   27-hydroxycholesterol + H+ + NADPH + O2 => cholest-5-ene-3beta,7alpha,27-triol + H2O + NADP+  (cytosol)
   Genes: CYP7B1
   Evidence: PMID 10588945
   KEGG R07372; MetaNetX MNXR124727

162. MAR01766, EC 1.1.1.181
   cholest-5-ene-3beta,7alpha,27-triol + NAD+ => 4-cholesten-7alpha,27-diol-3-one + H+ + NADH  (cytosol)
   Genes: HSD3B7
   Evidence: PMID 12679481, 11067870
   MetaNetX MNXR124763

163. MAR01767, EC 1.14.13.95
   4-cholesten-7alpha,27-diol-3-one + H+ + NADPH + O2 => 4-cholesten-7alpha,12alpha,27-triol-3-one + H2O + NADP+  (cytosol)
   Genes: CYP8B1
   Evidence: PMID 10051404
   MetaNetX MNXR124764 Closed in the default model.

164. MAR01768, EC 1.3.1.3
   4-cholesten-7alpha,12alpha,27-triol-3-one + H+ + NADPH => 5beta-cholestan-7alpha,12alpha,27-triol-3-one + NADP+  (cytosol)
   Genes: AKR1D1
   Evidence: PMID 7508385
   MetaNetX MNXR124234 Closed in the default model.

165. MAR01770, EC 1.1.1.50
   5beta-cholestan-7alpha,12alpha,27-triol-3-one + H+ + NADPH => 5beta-cholestane-3alpha,7alpha,12alpha,26-tetrol + NADP+  (cytosol)
   Genes: AKR1C4
   Evidence: PMID 11158055
   MetaNetX MNXR124233 Closed in the default model.

166. MAR01769, EC 1.3.1.3
   4-cholesten-7alpha,27-diol-3-one + H+ + NADPH => 5beta-cholestan-7alpha,27-diol-3-one + NADP+  (cytosol)
   Genes: AKR1D1
   Evidence: PMID 7508385
   MetaNetX MNXR124235

167. MAR01771, EC 1.1.1.50
   5beta-cholestan-7alpha,27-diol-3-one + H+ + NADPH => 5beta-cholestane-3alpha,7alpha,26-triol + NADP+  (cytosol)
   Genes: AKR1C4
   Evidence: PMID 11158055
   MetaNetX MNXR124236

168. MAR01776, EC 1.14.99.38
   cholesterol + H+ + NADPH + O2 => 25-hydroxycholesterol + H2O + NADP+  (endoplasmic reticulum)
   Genes: CH25H
   Evidence: PMID 9852097
   Rhea 46133, 46132; MetaNetX MNXR96660

169. MAR01777, EC 1.14.13.100
   25-hydroxycholesterol + H+ + NADPH + O2 => cholest-5-ene-3beta,7alpha,25-triol + H2O + NADP+  (endoplasmic reticulum)
   Genes: CYP7B1
   Evidence: PMID 10588945
   KEGG R07209; MetaNetX MNXR124732

170. MAR01781, EC 1.14.99.38
   cholesterol + H+ + NADPH + O2 => 20-hydroxycholesterol + H2O + NADP+  (endoplasmic reticulum)
   Genes: CH25H
   Evidence: PMID 9852097
   MetaNetX MNXR96660

171. MAR01783, EC 1.1.1.145, 5.3.3.1
   20-hydroxycholesterol + NAD+ => 7alpha-hydroxycholest-4-en-3-one + H+ + NADH  (endoplasmic reticulum)
   Genes: HSD3B1 or HSD3B2
   Evidence: PMID 11067870, 11454857, 10599696, 1401999
   MetaNetX MNXR100731

172. MAR01784, EC 1.14.99.38
   cholesterol + H+ + NADPH + O2 => 26-hydroxycholesterol + H2O + NADP+  (mitochondria)
   Genes: CH25H
   Evidence: PMID 9852097
   Rhea 43837, 43836; KEGG R08505; MetaNetX MNXR96660

173. RE2814M, EC 3.5.1.14
   26-hydroxycholesterol + NAD+ <=> H+ + NADH + 7alpha-hydroxycholest-4-en-3-one  (mitochondria)
   MetaNetX MNXR103726

174. Steroid Delta-Isomerase, EC 5.3.3.1
   NAD+ + 20-hydroxycholesterol <=> H+ + NADH + 7alpha-hydroxycholest-4-en-3-one  (mitochondria)
   Genes: HSD3B1 or HSD3B2
   Evidence: PMID 10599696, 11067870, 11454857, 1401999
   MetaNetX MNXR103539

175. MAR01785, EC 1.14.99.38
   cholesterol + H+ + NADPH + O2 => 26-hydroxycholesterol + H2O + NADP+  (endoplasmic reticulum)
   Genes: CH25H
   Evidence: PMID 9852097
   Rhea 43837, 43836; KEGG R08505; MetaNetX MNXR96660

176. MAR01787
   26-hydroxycholesterol + NAD+ => 7alpha-hydroxycholest-4-en-3-one + H+ + NADH  (endoplasmic reticulum)
   MetaNetX MNXR103726 Closed in the default model.

177. Oxysterol 7Alpha-Hydroxylase
   26-hydroxycholesterol + H+ + NADPH + O2 => H2O + NADP+ + cholest-5-ene-3beta,7alpha,27-triol  (endoplasmic reticulum)
   Genes: CYP7B1
   MetaNetX MNXR102296

178. MAR01786, EC 1.14.99.38
   cholesterol + H+ + NADPH + O2 => 26-hydroxycholesterol + H2O + NADP+  (cytosol)
   Genes: CH25H
   Evidence: PMID 9852097
   Rhea 43837, 43836; KEGG R08505; MetaNetX MNXR96660

179. MAR01797, EC 1.14.13.-
   26-hydroxycholesterol + H+ + NADPH + O2 => cholest-5-ene-3beta,7alpha,27-triol + H2O + NADP+  (cytosol)
   Genes: CYP2E1 or CYP27A1
   Evidence: PMID 11181760, 11067870, 11454857
   KEGG R07372; MetaNetX MNXR102296 Closed in the default model.

180. MAR01810, EC 1.14.13.67
   5beta-cholestan-3alpha,7alpha,12alpha-triol + H+ + NADPH + O2 => 5beta-cholestane-3alpha,7alpha,12alpha,25-tetrol + H2O + NADP+  (endoplasmic reticulum)
   Genes: CYP3A4
   Evidence: PMID 11454857, 9931427, 10706592
   MetaNetX MNXR103541

181. MAR01811, EC 1.14.13.15
   5beta-cholestane-3alpha,7alpha,12alpha,25-tetrol + H+ + NADPH + O2 => 5beta-cholestane-3alpha,7alpha,12alpha,24s,25-pentol + H2O + NADP+  (endoplasmic reticulum)
   Genes: CYP27A1
   Evidence: PMID 11454857
   MetaNetX MNXR103543

182. MAR01813, EC 1.1.1.-
   3alpha,7alpha,12alpha,25-tetrahydroxy-5beta-cholestane-24-one + H+ + NADPH <=> 5beta-cholestane-3alpha,7alpha,12alpha,24s,25-pentol + NADP+  (endoplasmic reticulum)
   Genes: HSD17B14 or HSD3B7 or DHRS2 or HTATIP2 or RDH10 or MDH1B or RDH12 or CBR4 or CTBP1 or RDH13 or BDH2 or HSD11B1L or SDR9C7 or SDR16C5 or HSD11B2 or SDR42E2 or SDR42E1 or WWOX or AKR1C1 or ADH5 or AKR1B10 or HSD17B11 or AKR1C4 or HSD17B8 or AKR1B15 or RDH14
   Evidence: PMID 9931427, 10706592
   MetaNetX MNXR103706

183. MAR01831, EC 1.14.13.17
   cholate + H2O + NADP+ => 3alpha,12alpha-dihydroxy-5beta-cholanate + H+ + NADPH + O2  (endoplasmic reticulum)
   Genes: CYP7A1
   Evidence: PMID 12393855, 11344576

184. MAR01833, EC 6.2.1.7
   3alpha,12alpha-dihydroxy-5beta-cholanate + ATP + CoA <=> AMP + deoxycholoyl-CoA + PPi  (endoplasmic reticulum)
   Genes: SLC27A5 or SLC27A2
   Evidence: PMID 6639941
   MetaNetX MNXR103707

185. UDP-Glucuronosyltransferase (UGT) ER (deoxycholic acid), EC 2.4.1.17
   3alpha,12alpha-dihydroxy-5beta-cholanate + UDP-glucuronate => UDP + Deoxycholic acid-24glucuronide, CDA-24G  (endoplasmic reticulum)
   Genes: UGT2B7 or UGT2A1
   Evidence: PMID 23756265, 21995321 Closed in the default model.

186. UDP-Glucuronosyltransferase (UGT) ER (deoxycholic acid), EC 2.4.1.17
   3alpha,12alpha-dihydroxy-5beta-cholanate + UDP-glucuronate => UDP + Deoxycholic acid-3glucuronide, CDA-3G  (endoplasmic reticulum)
   Genes: UGT2B7 or UGT2A1
   Evidence: PMID 23756265, 21995321 Closed in the default model.

187. MAR01840, EC 1.14.13.95
   H+ + lithocholate + NADPH + O2 => 3alpha,12alpha-dihydroxy-5beta-cholanate + H2O + NADP+  (endoplasmic reticulum)
   Genes: CYP8B1
   Evidence: PMID 11980911
   MetaNetX MNXR103708 Closed in the default model.

188. MAR01842, EC 6.2.1.-, 2.3.1.65
   AMP + H+ + PPi + taurolithocholate => ATP + lithocholate + taurine  (peroxisome)
   Genes: BAAT
   Evidence: PMID 11980911, 11980911 Closed in the default model.

189. MAR01846, EC 2.8.2.14
   glycolithocholate + PAPS => H+ + PAP + sulfoglycolithocholate  (cytosol)
   Genes: SULT2A1

190. MAR03908, EC 1.13.11.20
   cysteine + O2 => 3-sulfinoalanine + 2 H+  (cytosol)
   Genes: CDO1
   Evidence: PMID 7524679
   Rhea 20442, 20441; KEGG R00893; MetaNetX MNXR96993

191. MAR03910, EC 4.1.1.15, 4.1.1.29
   3-sulfinoalanine + 2 H+ => CO2 + hypotaurine  (cytosol)
   Genes: GAD1 or GAD2 or CSAD
   Evidence: PMID 1516767, 6128735, 6956856
   KEGG R02466; MetaNetX MNXR107527, MNXR94978 Closed in the default model.

192. MAR08063
   2 3-sulfinoalanine + 2 H+ + O2 => 2 L-cysteate  (cytosol)
   MetaNetX MNXR94979 Closed in the default model.

193. MAR08065, EC 4.1.1.15, 4.1.1.29
   H+ + L-cysteate => CO2 + taurine  (cytosol)
   Genes: GAD1 or GAD2 or CSAD
   Rhea 25222, 25221; KEGG R01682; MetaNetX MNXR101032 Closed in the default model.

194. MAR04679, EC 1.13.11.19
   cysteamine + O2 => H+ + hypotaurine  (cytosol)
   Genes: ADO
   Evidence: PMID 17153586, 17581819, 3657558
   Rhea 14410, 14409; KEGG R02467; MetaNetX MNXR107528, MNXR96988

195. MAR08064
   2 3-sulfinoalanine + 2 H+ + O2 => 2 L-cysteate  (mitochondria)

196. Cytochrome P450, Family 46, Subfamily A, Polypeptide 1
   cholesterol + H+ + NADPH + O2 => H2O + NADP+ + 24-hydroxycholesterol  (endoplasmic reticulum)
   Genes: CYP46A1
   MetaNetX MNXR102288

197. Oxysterol 7-Alpha-Hydroxylase, EC 1.14.13.15
   H+ + NADPH + O2 + 24-hydroxycholesterol => H2O + NADP+ + cholest-5-ene-3beta,7alpha,24(S)-triol  (endoplasmic reticulum)
   Genes: CYP39A1
   MetaNetX MNXR102283 Closed in the default model.

198. 3Alpha-Hydroxysteroid 3-Dehydrogenase (Si-Specific), EC 1.1.1.50
   5beta-cholestane-3alpha,7alpha-diol + 2 NADP+ => 2 H+ + 2 NADPH + 7alpha-hydroxycholest-4-en-3-one  (mitochondria)
   Evidence: PMID 11454857
   MetaNetX MNXR103545 Closed in the default model.

199. Formation of 7-Ketolithocholate
   H+ + NADPH + O2 + Chenodeoxycholate => 2 H2O + NADP+ + 7-Ketolithocholate  (cytosol)
   Evidence: PMID 11344576, 6631218

200. Formation of Ursodeoxycholate
   H+ + NADPH + 7-Ketolithocholate => NADP+ + ursodeoxycholate  (cytosol)
   Evidence: PMID 11344576, 6631218

201. Formation of Ursodeoxycholyl Coa
   ATP + CoA + ursodeoxycholate => AMP + PPi + Ursodeoxycholyl Coenzyme A  (cytosol)
   Evidence: PMID 11344576, 6631218 Closed in the default model.

202. Ursodeoxycholic acid sulfotransferase, EC 2.8.2.14
   PAPS + ursodeoxycholate => H+ + PAP + Ursodeoxycholic acid 3-sulfate  (cytosol)
   Genes: SULT2A1
   Evidence: PMID 16949895, 19131563, 25210150

203. MAR10128
   ATP + CoA + ursodeoxycholate => AMP + PPi + ursodeoxycholoyl-CoA  (cytosol)

204. MAR10129
   H2O + ursodeoxycholoyl-CoA => CoA + H+ + ursodeoxycholate  (cytosol) Closed in the default model.

205. 3-dehydro-chenodehydroxycholic acid formation, EC 1.14.13.97
   H+ + NADPH + O2 + Chenodeoxycholate => 2 H2O + NADP+ + 3-Dehydrochenodeoxychollyc acid; 7oxo-3alpha-hydroxy-5beta-cholan-24-oic acid  (cytosol)
   Genes: CYP3A4
   Evidence: PMID 15708356, 17263554 Closed in the default model.

206. UDP-Glucuronosyltransferase (UGT) (cholic acid), EC 2.4.1.17
   cholate + UDP-glucuronate => UDP + Cholic acid-24glucuronide, CA-24G  (endoplasmic reticulum)
   Genes: UGT2A1
   Evidence: PMID 10529008, 8244999, 21995321, 23756265 Closed in the default model.

207. UDP-Glucuronosyltransferase (UGT) cytosolic (chenodeoxycholic acid), EC 2.4.1.17
   UDP-glucuronate + Chenodeoxycholate => UDP + Chenodeoxycholic acid-24glucuronide, CDCA-24G  (cytosol)
   Genes: UGT2A3 or UGT2A1 or UGT1A3
   Evidence: PMID 17058234, 23756265, 25210150 Closed in the default model.

208. UDP-Glucuronosyltransferase (UGT) (chenodeoxycholic acid), EC 2.4.1.17
   UDP-glucuronate + Chenodeoxycholate => UDP + Chenodeoxycholic acid-24glucuronide, CDCA-24G  (endoplasmic reticulum)
   Genes: UGT2A3 or UGT2A1 or UGT1A3
   Evidence: PMID 17058234, 23756265, 25210150 Closed in the default model.

209. UDP-Glucuronosyltransferase (UGT) cytosolic (chenodeoxycholic acid), EC 2.4.1.17
   UDP-glucuronate + Chenodeoxycholate => UDP + Chenodeoxycholic acid-3glucuronide, CDCA-3G  (cytosol)
   Genes: UGT2A3 or UGT2B7 or UGT2A1
   Evidence: PMID 17058234, 23756265, 25210150, 16749861, 10529008 Closed in the default model.

210. UDP-Glucuronosyltransferase (UGT) ER (chenodeoxycholic acid), EC 2.4.1.17
   UDP-glucuronate + Chenodeoxycholate => UDP + Chenodeoxycholic acid-3glucuronide, CDCA-3G  (endoplasmic reticulum)
   Genes: UGT2A3 or UGT2B7 or UGT2A1
   Evidence: PMID 17058234, 23756265, 25210150, 16749861, 10529008 Closed in the default model.

211. Chenodeoxycholic acid 6alpha-hydroxylase, EC 1.14.13.97
   H+ + NADPH + O2 + Chenodeoxycholate => H2O + NADP+ + Hyocholic acid; gamma-Muricholate  (cytosol)
   Genes: CYP3A4
   Evidence: PMID 10216279, 17263554 Closed in the default model.

212. UDP-Glucuronosyltransferase (UGT) cytosolic (hyocholic acid), EC 2.4.1.17
   UDP-glucuronate + Hyocholic acid; gamma-Muricholate => UDP + Hyocholic acid-24glucuronide, HCA-24G  (cytosol)
   Genes: UGT2A3 or UGT2B7 or UGT2A1
   Evidence: PMID 10529008, 8244999, 21995321, 23756265 Closed in the default model.

213. UDP-Glucuronosyltransferase (UGT) cytosolic (hyocholic acid), EC 2.4.1.17
   UDP-glucuronate + Hyocholic acid; gamma-Muricholate => UDP + Hyocholic acid-6glucuronide, HCA-6G  (cytosol)
   Genes: UGT2B4 or UGT2B7
   Evidence: PMID 10529008, 8244999, 23756265 Closed in the default model.

214. UDP-Glucuronosyltransferase (UGT) (hyocholic acid), EC 2.4.1.17
   UDP-glucuronate + Hyocholic acid; gamma-Muricholate => UDP + Hyocholic acid-24glucuronide, HCA-24G  (endoplasmic reticulum)
   Genes: UGT2A3 or UGT2B7 or UGT2A1
   Evidence: PMID 10529008, 8244999, 21995321, 23756265 Closed in the default model.

215. UDP-Glucuronosyltransferase (UGT) ER (hyocholic acid), EC 2.4.1.17
   UDP-glucuronate + Hyocholic acid; gamma-Muricholate => UDP + Hyocholic acid-6glucuronide, HCA-6G  (endoplasmic reticulum)
   Genes: UGT2B4 or UGT2B7
   Evidence: PMID 10529008, 8244999, 23756265 Closed in the default model.

216. UDP-Glucuronosyltransferase (UGT) (hyodeoxycholic acid), EC 2.4.1.17
   UDP-glucuronate + hyodeoxycholate => H+ + UDP + Hyodeoxycholic acid-24glucuronide, HDCA-24G  (endoplasmic reticulum)
   Genes: UGT2A3 or UGT2A1 or UGT1A3
   Evidence: PMID 10529008, 8244999, 21995321, 23756265 Closed in the default model.

217. UDP-Glucuronosyltransferase (UGT) ER (hyodeoxycholic acid), EC 2.4.1.17
   UDP-glucuronate + hyodeoxycholate => H+ + UDP + Hyodeoxycholic acid-6glucuronide, HDCA-6G  (endoplasmic reticulum)
   Genes: UGT2A3 or UGT2B4 or UGT2B7 or UGT2A1
   Evidence: PMID 10529008, 8244999, 23756265 Closed in the default model.

218. UDP-Glucuronosyltransferase (UGT) ER (lithocholic acid), EC 2.4.1.17
   lithocholate + UDP-glucuronate => UDP + Lithocholic acid-24glucuronide, CDCA-24G  (endoplasmic reticulum)
   Genes: UGT2A3 or UGT2B7 or UGT2A1 or UGT1A3
   Evidence: PMID 17058234, 23756265, 25210150 Closed in the default model.

219. UDP-Glucuronosyltransferase (UGT) ER (lithocholic acid), EC 2.4.1.17
   lithocholate + UDP-glucuronate => UDP + Lithocholic acid-3glucuronide, CDCA-3G  (endoplasmic reticulum)
   Genes: UGT2A3 or UGT2B7 or UGT2A1
   Evidence: PMID 17058234, 23756265, 25210150, 16749861, 10529008, 21995321 Closed in the default model.

220. Taurodeoxycholic acid sulfotransferase, EC 2.8.2.14
   PAPS + taurodeoxycholate => H+ + PAP + Taurodeoxycholic acid 3-sulfate  (cytosol)
   Genes: SULT2A1
   Evidence: PMID 16949895, 19131563, 25210150 Closed in the default model.

221. MAR10080
   ATP + CoA + alpha-muricholic acid => AMP + PPi + alpha-muricholoyl-CoA  (cytosol)
   Evidence: PMID 17404808, 19498215 Closed in the default model.

222. MAR10092
   H2O + alpha-muricholoyl-CoA => CoA + H+ + alpha-muricholic acid  (cytosol)
   Evidence: PMID 12810727, 6884990 Closed in the default model.

223. MAR10094, EC 6.2.1.7
   ATP + CoA + beta-muricholic acid => AMP + PPi + beta-muricholoyl-CoA  (cytosol)
   Evidence: PMID 12810727, 6884990 Closed in the default model.

224. MAR10095
   H2O + beta-muricholoyl-CoA => CoA + H+ + beta-muricholic acid  (cytosol)
   Evidence: PMID 12810727, 6884990 Closed in the default model.

225. MAR10097, EC 6.2.1.7
   ATP + CoA + omega-muricholic acid => AMP + PPi + omega-muricholoyl-CoA  (cytosol)
   Evidence: PMID 12810727, 6884990 Closed in the default model.

226. MAR10098
   H2O + omega-muricholoyl-CoA => CoA + H+ + omega-muricholic acid  (cytosol)
   Evidence: PMID 12810727, 6884990 Closed in the default model.

227. MAR10105, EC 6.2.1.7
   ATP + CoA + hyocholic acid => AMP + PPi + hyocholoyl-CoA  (cytosol)
   Evidence: PMID 12810727, 6884990 Closed in the default model.

228. MAR10106
   H2O + hyocholoyl-CoA => CoA + H+ + hyocholic acid  (cytosol)
   Evidence: PMID 12810727, 6884990 Closed in the default model.

229. MAR10111, EC 6.2.1.7
   ATP + CoA + dehydrocholic acid => AMP + PPi + dehydrocholoyl-CoA  (cytosol)
   Evidence: PMID 12810727, 6884990 Closed in the default model.

230. MAR10112
   H2O + dehydrocholoyl-CoA => CoA + H+ + dehydrocholic acid  (cytosol)
   Evidence: PMID 12810727, 6884990 Closed in the default model.